BiGGr 562_30373, a genome-scale metabolic model of Escherichia coli (genome 562.30373): subsystems with one or two reactions
The model file names no subsystems; reactions are grouped by the subsystem or pathway that their identifiers have in BiGG, VMH, KEGG or MetaCyc, so a group may be only a fragment of its pathway.

- H2O + diphosphate(3-) -> hydron + 2 phosphate in the cytosol. inorganic diphosphatase, encoded by APNONMDG_00958 or APNONMDG_01167 or APNONMDG_03709.
Subsystem: Inorganic polyphosphates metabolism

- (S)-malate(2-) + NAD(1-) <-> hydron + NADH(2-) + oxaloacetate(2-) in the cytosol. malate dehydrogenase (EC 1.1.1.299, 1.1.1.37), encoded by APNONMDG_00473.
Subsystem: Vitamins & Cofactor Biosynthesis

- H2O + NAD(1-) -> adenosine 5'-monophosphate(2-) + 2 hydron + NMN(-) in the cytosol. NAD diphosphatase (EC 3.6.1.22, 3.6.1.9), encoded by APNONMDG_03946 or APNONMDG_01251.
Subsystem: Nicotinate and nicotinamide metabolism

- phosphonatoenolpyruvate + UDP-N-acetyl-alpha-D-glucosamine(2-) -> phosphate + UDP-N-acetyl-3-O-(1-carboxylatovinyl)-alpha-D-glucosamine(3-) in the cytosol. UDP-N-acetylglucosamine 1-carboxyvinyltransferase, encoded by APNONMDG_00521.
Subsystem: Cell Wall/Membrane/Envelope Metabolism

- 2-amino-6-(hydroxymethyl)-7,8-dihydropteridin-4-ol + ATP(4-) -> (2-amino-4-hydroxy-7,8-dihydropteridin-6-yl)methyl diphosphate(3-) + adenosine 5'-monophosphate(2-) + hydron in the cytosol. 6-hydroxymethyl-dihydropterin pyrophosphokinase, encoded by APNONMDG_03441.
Subsystem: Folate biosynthesis

- 2 H2O + dioxygen + 7H-purine-2,6,8-triol -> 1-(5-hydroxy-2-oxo-2,3-dihydroimidazol-4-yl)urea + CO2 + hydrogen peroxide in the cytosol. uricase (EC 1.7.3.3), no gene assigned.
Subsystem: Nucleotides and nucleic acids

- ATP(4-) + D-tagatopyranose 1-phosphate(2-) -> ADP(3-) + hydron + D-tagatofuranose 1,6-bisphosphate(4-) in the cytosol. Phosphofructokinase, encoded by APNONMDG_04025.
Subsystem: Carbohydrate Metabolism

- L-aspartate(1-) + carbamoyl phosphate(2-) -> N-carbamoyl-L-aspartate(2-) + hydron + phosphate in the cytosol. aspartate carbamoyltransferase (EC 2.1.3.2), encoded by (APNONMDG_03692 and APNONMDG_03691) or APNONMDG_03691.
Subsystem: Pyrimidine metabolism

- H2O + O-phosphonato-L-homoserine(2-) -> phosphate + L-threonine zwitterion in the cytosol. threonine synthase, encoded by APNONMDG_03580.
- H2O + L-histidinol phosphate(1-) -> L-histidinol(1+) + phosphate in the cytosol. histidinol-phosphatase, encoded by APNONMDG_01620.
Subsystem: Amino Acid Metabolism

- betaine aldehyde + H2O + NAD(1-) -> glycine betaine + 2 hydron + NADH(2-) in the cytosol. betaine-aldehyde dehydrogenase (EC 1.2.1.8), encoded by APNONMDG_03293.
Subsystem: Glycine, serine and threonine metabolism

- betaine aldehyde + H2O + NADP(3-) -> glycine betaine + 2 hydron + NADPH(4-) in the cytosol. betaine-aldehyde dehydrogenase (EC 1.2.1.8), encoded by APNONMDG_03293.
Subsystem: Alternate Carbon and Nitrogen source, Amines and Polyamines Metabolism

- H2O + melibiose -> alpha-D-galactose + D-glucopyranose in the cytosol. a-galactosidase (melibiose) (EC 3.2.1.20, 3.2.1.22), encoded by APNONMDG_03825.
Subsystem: Galactose metabolism

- H2O + 1-(5-phosphonato-beta-D-ribosyl)-5'-AMP(4-) -> 1-(5-phospho-beta-D-ribosyl)-5-[(5-phospho-beta-D-ribosylamino)methylideneamino]imidazole-4-carboxamide(4-) in the cytosol. phosphoribosyl-AMP cyclohydrolase (EC 3.5.4.19), encoded by APNONMDG_01616.
Subsystem: Amino acids and related molecules

- 2 hydrogen peroxide -> 2 H2O + dioxygen in the cytosol. catalase (EC 1.11.1.21, 1.11.1.6), encoded by APNONMDG_01891 or APNONMDG_03999.
Subsystem: ROS Detoxification

- choline + NAD(1-) -> betaine aldehyde + hydron + NADH(2-) in the cytosol. choline dehydrogenase (EC 1.1.1, 1.1.1.1), encoded by APNONMDG_03294.
Subsystem: Other Amino Acid Metabolism

- ATP(4-) + D-gluconate -> 6-phosphonatooxy-D-gluconate + ADP(3-) + hydron in the cytosol. gluconokinase (EC 2.7.1.12), encoded by APNONMDG_00271 or APNONMDG_03671.
- 2-hydroxy-3-oxopropanoate + hydron + NADH(2-) <-> D-glycerate + NAD(1-) in the cytosol. tartronate semialdehyde reductase (EC 1.1.1, 1.1.1.60), encoded by APNONMDG_03103 or APNONMDG_00589.
Subsystem: Carbohydrates and related molecules

- trans-aconitate(3-) + (S)-S-adenosyl-L-methionine -> (2E)-3-(methoxycarbonyl)pent-2-enedioate(2-) + S-adenosyl-L-homocysteine zwitterion in the cytosol. Trans-aconitate methyltransferase (EC 2.1.1.144), encoded by APNONMDG_02080.
- trans-aconitate(3-) <-> cis-aconitate(3-) in the cytosol. aconitate isomerase (spontaneous) (EC 5.3.3.7), spontaneous (no gene).
Subsystem: Alternate Carbon

- ATP(4-) + H2O -> ADP(3-) + hydron + phosphate in the cytosol. ATP maintenance requirement (EC 3.6.1.15, 3.6.1.3, 3.6.1.5), no gene assigned.
Subsystem: Biomass and maintenance functions

- coenzyme A(4-) + 3-oxoadipyl-CoA(5-) -> acetyl-CoA(4-) + succinyl-CoA(5-) in the cytosol. 3-oxoadipyl-CoA thiolase (EC 2.3.1.16, 2.3.1.174), encoded by APNONMDG_02198.
Subsystem: Benzoate degradation

- 2 glutathionate(1-) + hydrogen peroxide -> glutathione disulfide(2-) + 2 H2O in the cytosol. glutathione peridoxase (EC 1.11.1.9), encoded by APNONMDG_01913.
Subsystem: Glutathione metabolism

- NADP(3-) + pyridoxine -> hydron + NADPH(4-) + pyridoxal in the cytosol. Pyridoxine:NADP+4-oxidoreductase (EC 1.1.1.65), encoded by APNONMDG_02194.
Subsystem: Vitamin B6 metabolism